KBase model GCF_000418365.1: Fatty acid biosynthesis
Organism: Corynebacterium terpenotabidum Y-11
13 reactions and 20 genes.
The model file names no subsystems; reactions are grouped by the subsystem or pathway that their identifiers have in BiGG, VMH, KEGG or MetaCyc, so a group may be only a fragment of its pathway.

- ATP + H2CO3 + Holo-[carboxylase] <-> ADP + Phosphate + H+ + Carboxybiotin-carboxyl-carrier protein in the cytosol. biotin-carboxyl-carrier-protein:carbon-dioxide ligase (ADP-forming) (EC 6.3.4.14), encoded by A606_RS02810 and A606_RS10960 and A606_RS09110. KEGG R04385.
- NADP + R-3-hydroxypalmitoyl-acyl-carrierprotein- <-> NADPH + 3-oxohexadecanoyl-acp in the cytosol. (3R)-3-Hydroxypalmitoyl-[acyl-carrier-protein]:NADP+ oxidoreductase (EC 1.1.1.100, 2.3.1.85, 2.3.1.86), encoded by A606_RS00720 and A606_RS01880 and A606_RS05120 and A606_RS04110 and A606_RS01520. KEGG R04543.
- NADP + D-3-Hydroxydodecanoyl-[acp] <-> NADPH + 3-oxododecanoyl-acp in the cytosol. (3R)-3-Hydroxydodecanoyl-[acyl-carrier-protein]:NADP+ oxidoreductase (EC 1.1.1.100, 2.3.1.85, 2.3.1.86), encoded by A606_RS00720 and A606_RS01880 and A606_RS05120 and A606_RS04110 and A606_RS01520. KEGG R04964.
- NADP + (R)-3-Hydroxydecanoyl-[acyl-carrier protein] <-> NADPH + H+ + 3-oxodecanoyl-acp in the cytosol. (3R)-3-Hydroxydecanoyl-[acyl-carrier-protein]:NADP+ oxidoreductase (EC 1.1.1.100, 2.3.1.85, 2.3.1.86), encoded by A606_RS00720 and A606_RS01880 and A606_RS05120 and A606_RS04110 and A606_RS01520. KEGG R04534.
- NADP + D-3-Hydroxyhexanoyl-[acp] <-> NADPH + 3-Oxohexanoyl-[acp] in the cytosol. (3R)-3-Hydroxyhexanoyl-[acyl-carrier-protein]:NADP+ oxidoreductase (EC 1.1.1.100, 2.3.1.85, 2.3.1.86), encoded by A606_RS00720 and A606_RS01880 and A606_RS05120 and A606_RS04110 and A606_RS01520. KEGG R04953.
- ATP + CoA + hexadecenoate -> PPi + AMP + Hexadecenoyl-CoA in the cytosol. fatty-acid--CoA ligase (hexadecenoate), peroxisomal, encoded by A606_RS08360 and A606_RS08600 and A606_RS03290 and A606_RS01170 and A606_RS09995 and A606_RS04220 and A606_RS01045 and A606_RS00990 and A606_RS08660 and A606_RS02110 and A606_RS01675 and A606_RS08595.
- NADP + (R)-3-Hydroxybutanoyl-[acyl-carrier protein] <-> NADPH + Acetoacetyl-ACP in the cytosol. (3R)-3-Hydroxybutanoyl-[acyl-carrier protein]:NADP+ oxidoreductase (EC 1.1.1.100, 2.3.1.85, 2.3.1.86), encoded by A606_RS01520 and A606_RS01880 and A606_RS00720 and A606_RS04110 and A606_RS05120. KEGG R04533.
- CoA + CO2 + Acetoacetyl-ACP -> Acetyl-CoA + Malonyl-acyl-carrierprotein- in the cytosol. FabH (EC 2.3.1.180), no gene assigned.
- Dodecanoyl-ACP + Malonyl-acyl-carrierprotein- -> CO2 + 3-oxotetradecanoyl-acp + ACP in the cytosol. dodecanoyl-[acyl-carrier-protein]:malonyl-[acyl-carrier-protein] C-acyltransferase (decarboxylating) (EC 2.3.1.179, 2.3.1.180, 2.3.1.41), no gene assigned. KEGG R04726.
- NADP + HMA <-> NADPH + 3-oxotetradecanoyl-acp in the cytosol. (3R)-3-Hydroxytetradecanoyl-[acyl-carrier-protein]:NADP+ oxidoreductase (EC 1.1.1.100, 2.3.1.85, 2.3.1.86), encoded by A606_RS00720 and A606_RS01880 and A606_RS05120 and A606_RS04110 and A606_RS01520. KEGG R04566.
- H2O + 2 NADP + CO2 + Myristoyl-ACP + ACP -> 2 NADPH + 2 H+ + Dodecanoyl-ACP + Malonyl-acyl-carrierprotein- in the cytosol. fatty-acyl-ACP synthase (n-C14:0ACP), mitochondrial, no gene assigned.
- ATP + CoA + Palmitate -> PPi + AMP + H+ + Palmitoyl-CoA in the cytosol. Palmitate:CoA ligase (AMP-forming) (EC 6.2.1.3), encoded by A606_RS08360 and A606_RS04220 and A606_RS01170 and A606_RS09995 and A606_RS08600 and A606_RS03290 and A606_RS01045 and A606_RS00990 and A606_RS08660 and A606_RS02110 and A606_RS01675 and A606_RS08595. KEGG R01280.
- NADP + (R)-3-Hydroxyoctanoyl-[acyl-carrier protein] <-> NADPH + H+ + 3-oxooctanoyl-acp in the cytosol. (3R)-3-Hydroxyoctanoyl-[acyl-carrier-protein]:NADP+ oxidoreductase (EC 1.1.1.100, 2.3.1.85, 2.3.1.86), encoded by A606_RS00720 and A606_RS01880 and A606_RS05120 and A606_RS04110 and A606_RS01520. KEGG R04536.